One subsystem of Brevinemataceae_MAG_02__testmultiplegenomes_RAST_fbamodel_SEED_model (TheMEMOLab/SalmonMicrobialGenomeAtlas_SMGA), a genome-scale metabolic model of an organism or community that the file does not name: 6 reactions and 4 genes.
The model file names no subsystems; reactions are grouped by the subsystem or pathway that their identifiers have in BiGG, VMH, KEGG or MetaCyc, so a group may be only a fragment of its pathway.

- NADP + 5-10-Methylenetetrahydrofolate <-> NADPH + 5-10-Methenyltetrahydrofolate in the cytosol_0. 5,10-methylenetetrahydrofolate:NADP+ oxidoreductase (EC 1.5.1.5), encoded by Brevinemataceae_MAG_02__testmultiplegenomes.RAST.CDS.775.
- H2O + 5-10-Methenyltetrahydrofolate <-> H+ + 10-Formyltetrahydrofolate in the cytosol_0. 5,10-Methenyltetrahydrofolate 5-hydrolase(decyclizing) (EC 3.5.4.9), encoded by Brevinemataceae_MAG_02__testmultiplegenomes.RAST.CDS.775.
- H2O + 5-10-Methenyltetrahydrofolate <-> H+ + 5-Formyltetrahydrofolate in the cytosol_0. S Aminomethyldihydrolipoylprotein 6S tetrahydrofolate aminomethyltransferase ammonia forming (EC 2.1.2.10), encoded by Brevinemataceae_MAG_02__testmultiplegenomes.RAST.CDS.12.
- ATP + 5-Formyltetrahydrofolate -> ADP + Phosphate + 5-10-Methenyltetrahydrofolate in the cytosol_0. 5-Formyltetrahydrofolate cyclo-ligase (ADP-forming) (EC 6.3.3.2), encoded by Brevinemataceae_MAG_02__testmultiplegenomes.RAST.CDS.629.
- NADP + Tetrahydrofolate <-> NADPH + H+ + Dihydrofolate in the cytosol_0. 5,6,7,8-Tetrahydrofolate:NADP+ oxidoreductase (EC 1.5.1.3), encoded by Brevinemataceae_MAG_02__testmultiplegenomes.RAST.CDS.908.
- NADP + Dihydrofolate <-> NADPH + H+ + Folate in the cytosol_0. Dihydrofolate:NADP+ oxidoreductase (EC 1.5.1.3), encoded by Brevinemataceae_MAG_02__testmultiplegenomes.RAST.CDS.908.

Subsystem: One carbon pool by folate